Chloroalkane and chloroalkene degradation - Psychrobacter sp. YP14
KEGG pathway psyy00625
Organism: Psychrobacter sp. YP14 (Prokaryotes > Bacteria > other Gammaproteobacteria > Psychrobacter)
Derived from the reference map by orthology, which does not show that the pathway is active here.
Class: Metabolism > Xenobiotics biodegradation and metabolism

## Reactions
  trans-3-Chloro-2-propene-1-ol => trans-3-Chloroallyl aldehyde. trans-3-Chloro-2-propene-1-ol + NAD+ <=> trans-3-Chloroallyl aldehyde + NADH + H+ (R05233, EC 1.1.1.1). Catalysed by S-(hydroxymethyl)glutathione dehydrogenase / alcohol dehydrogenase: DLE54_05215; alcohol dehydrogenase: DLE54_05375.
  cis-3-Chloro-2-propene-1-ol => cis-3-Chloroallyl aldehyde. cis-3-Chloro-2-propene-1-ol + NAD+ <=> cis-3-Chloroallyl aldehyde + NADH + H+ (R05234, EC 1.1.1.1). Catalysed by S-(hydroxymethyl)glutathione dehydrogenase / alcohol dehydrogenase: DLE54_05215; alcohol dehydrogenase: DLE54_05375.
